Nucleotide Metabolism in an organism or community that the file does not name
Subsystem of GCF_964251295.1 (pascalaldo/bigg_models_data), a genome-scale metabolic model of an organism or community that the file does not name. It holds 43 reactions and 14 genes.
The model file names no subsystems; reactions are grouped by the subsystem or pathway that their identifiers have in BiGG, VMH, KEGG or MetaCyc, so a group may be only a fragment of its pathway.

reaction | equation | compartment | EC | gene rule | PMID
Adenylate kinase (Inorganic triphosphate) | AMP + Inorganic triphosphate ⇌ ADP + Diphosphate | cytosol | 2.7.4.3 | CLOINNGCF_964251295_19035 | -
Adenylate kinase (Inorganic triphosphate) | AMP + Inorganic triphosphate ⇌ ADP + Diphosphate | cytosol | - | CLOINNGCF_964251295_19035 | -
NCAIR synthetase and NCAIR mutase | 5-amino-1-(5-phospho-D-ribosyl)imidazole + ATP + Bicarbonate → 5-amino-1-(5-phospho-D-ribosyl)imidazole-4-carboxylate + ADP + H+ + Phosphate | cytosol | - | CLOINNGCF_964251295_10960 | -
DTTP cytidine 5'-phosphotransferase | Cytidine + DTTP ⇌ CMP + DTDP + H+ | cytosol | - | CLOINNGCF_964251295_14850 | -
NAD kinase dTTP | DTTP + NAD+ ⇌ DTDP + NADP+ + H+ | cytosol | - | CLOINNGCF_964251295_10715 | -
CMP deaminase | CMP + H2O + H+ → Ammonium + UMP | cytosol | 3.5.4.12 | CLOINNGCF_964251295_05285 | -
CTP synthase  NH3 | ATP + Ammonium + UTP → ADP + CTP + 2 H+ + Phosphate | cytosol | 6.3.4.2 | CLOINNGCF_964251295_15665 | -
Cytidine kinase (ATP) | ATP + Cytidine → ADP + CMP + H+ | cytosol | - | CLOINNGCF_964251295_14850 | -
Cytidine kinase (GTP) | Cytidine + GTP → CMP + GDP + H+ | cytosol | - | CLOINNGCF_964251295_14850 | -
Cytidylate kinase (dCMP,dGTP) | Cytidine + DGTP ⇌ CMP + DGDP + H+ | cytosol | - | CLOINNGCF_964251295_14850 | -
DATP cytidine 5'-phosphotransferase | Cytidine + DATP → CMP + DADP + H+ | cytosol | - | CLOINNGCF_964251295_14850 | -
DATP uridine 5'-phosphotransferase | DATP + Uridine → DADP + UMP + H+ | cytosol | - | CLOINNGCF_964251295_14850 | -
DCTP cytidine 5'-phosphotransferase | Cytidine + DCTP → CMP + DCDP + H+ | cytosol | - | CLOINNGCF_964251295_14850 | -
DGTP uridine 5'-phosphotransferase | DGTP + Uridine → DGDP + UMP + H+ | cytosol | - | CLOINNGCF_964251295_14850 | -
Dihydoorotic acid dehydrogenase NAD | (S)-Dihydroorotate + NAD+ → H+ + NADH + Orotate | cytosol | - | CLOINNGCF_964251295_08985 and CLOINNGCF_964251295_08990 | -
Deoxyribokinase | ATP + Deoxyribose → 2-Deoxy-D-ribose 5-phosphate + ADP + H+ | cytosol | - | CLOINNGCF_964251295_11240 | -
DTTP uridine 5'-phosphotransferase | DTTP + Uridine → DTDP + UMP + H+ | cytosol | - | CLOINNGCF_964251295_14850 | -
DUTP cytidine 5'-phosphotransferase | Cytidine + DUTP → CMP + DUDP + H+ | cytosol | - | CLOINNGCF_964251295_14850 | -
Deoxyuridine phosphorylase | Deoxyuridine + Phosphate ⇌ 2-Deoxy-D-ribose 1-phosphate + Uracil | cytosol | - | CLOINNGCF_964251295_14630 or CLOINNGCF_964251295_19280 | -
Purine-nucleoside phosphorylase (Deoxyadenosine) | Deoxyadenosine + Phosphate ⇌ 2-Deoxy-D-ribose 1-phosphate + Adenine | cytosol | - | CLOINNGCF_964251295_19280 | -
Purine-nucleoside phosphorylase (Deoxyguanosine) | Deoxyguanosine + Phosphate ⇌ 2-Deoxy-D-ribose 1-phosphate + Guanine | cytosol | - | CLOINNGCF_964251295_19280 | -
Purine-nucleoside phosphorylase (Deoxyinosine) | Deoxyinosine + Phosphate ⇌ 2-Deoxy-D-ribose 1-phosphate + Hypoxanthine | cytosol | - | CLOINNGCF_964251295_19280 | -
Purine-nucleoside phosphorylase (Inosine) | Inosine + Phosphate ⇌ Hypoxanthine + Alpha-D-Ribose 1-phosphate | cytosol | - | CLOINNGCF_964251295_19280 | -
Purine-nucleoside phosphorylase (Adenosine) | Adenosine + Phosphate ⇌ Adenine + Alpha-D-Ribose 1-phosphate | cytosol | - | CLOINNGCF_964251295_19280 | -
Purine-nucleoside phosphorylase (Xanthosine) | Phosphate + Xanthosine ⇌ Alpha-D-Ribose 1-phosphate + Xanthine | cytosol | - | CLOINNGCF_964251295_19280 | -
Pyrimidine-nucleoside phosphorylase (cytosine) | Cytidine + Phosphate ⇌ Cytosine + Alpha-D-Ribose 1-phosphate | cytosol | - | CLOINNGCF_964251295_14630 | -
DUTP uridine 5'-phosphotransferase | DUTP + Uridine → DUDP + UMP + H+ | cytosol | - | CLOINNGCF_964251295_14850 | -
5-Methylcytosine aminohydrolase | 5-Methylcytosine + H2O + H+ → Ammonium + Thymine | cytosol | 3.5.4.1 | CLOINNGCF_964251295_10685 | -
Nucleoside triphosphate pyrophosphorylase (ditp) | DITP(4-) + H2O → DIMP C10H12N4O7P + Diphosphate + H+ | cytosol | - | CLOINNGCF_964251295_13225 | -
Nucleoside triphosphate pyrophosphorylase (xtp) | H2O + XTP → Diphosphate + Xanthosine 5'-phosphate + H+ | cytosol | - | CLOINNGCF_964251295_13225 | -
Nucleoside triphosphate pyrophosphorylase (dgtp) | DGTP + H2O → DGMP + Diphosphate + H+ | cytosol | - | CLOINNGCF_964251295_13225 | -
Nucleoside triphosphate pyrophosphorylase (gtp) | GTP + H2O → GMP + Diphosphate + H+ | cytosol | - | CLOINNGCF_964251295_13225 | -
Nucleoside triphosphate pyrophosphorylase (utp) | H2O + UTP → Diphosphate + UMP + H+ | cytosol | - | CLOINNGCF_964251295_13225 | -
Nucleoside triphosphate pyrophosphorylase (itp) | H2O + ITP → IMP + Diphosphate + H+ | cytosol | - | CLOINNGCF_964251295_13225 | -
Purine-nucleoside phosphorylase (Guanosine) | Guanosine + Phosphate → Guanine + Alpha-D-Ribose 1-phosphate | cytosol | - | CLOINNGCF_964251295_19280 | -
Pyrimidine-nucleoside phosphorylase (uracil) | Phosphate + Uridine → Alpha-D-Ribose 1-phosphate + Uracil | cytosol | - | CLOINNGCF_964251295_14630 | -
UTP cytidine 5'-phosphotransferase | Cytidine + UTP → CMP + UDP + H+ | cytosol | - | CLOINNGCF_964251295_14850 | -
DCTP uridine 5'-phosphotransferase | DCTP + Uridine → DCDP + UMP + H+ | cytosol | - | CLOINNGCF_964251295_14850 | -
UTP uridine 5'-phosphotransferase | Uridine + UTP → UDP + UMP + H+ | cytosol | - | CLOINNGCF_964251295_14850 | -
Uridine kinase (ATP:Uridine) | ATP + Uridine → ADP + UMP + H+ | cytosol | - | CLOINNGCF_964251295_14850 | -
Uridine kinase (GTP:Uridine) | GTP + Uridine → GDP + UMP + H+ | cytosol | - | CLOINNGCF_964251295_14850 | -
Uridine kinase (ITP:Uridine) | ITP + Uridine → IDP + UMP + H+ | cytosol | - | CLOINNGCF_964251295_14850 | -
ITP cytidine 5'-phosphotransferase | Cytidine + ITP → CMP + IDP + H+ | cytosol | - | CLOINNGCF_964251295_15575 | -

Genes: CLOINNGCF_964251295_19035, CLOINNGCF_964251295_10960, CLOINNGCF_964251295_14850, CLOINNGCF_964251295_05285, CLOINNGCF_964251295_15665, CLOINNGCF_964251295_08985, CLOINNGCF_964251295_08990, CLOINNGCF_964251295_11240, CLOINNGCF_964251295_14630, CLOINNGCF_964251295_19280, CLOINNGCF_964251295_10685, CLOINNGCF_964251295_10715, CLOINNGCF_964251295_13225, CLOINNGCF_964251295_15575